One carbon pool by folate - Chlamydia psittaci 08DC60
KEGG pathway cht00670
Organism: Chlamydia psittaci 08DC60 (Prokaryotes > Bacteria > Chlamydiota > Chlamydia)
Derived from the reference map by orthology, which does not show that the pathway is active here.
Class: Metabolism > Metabolism of cofactors and vitamins

[C1-unit interconversion, prokaryotes (module M00140, partly present)]
1) Tetrahydrofolate <=> 5,10-Methylenetetrahydrofolate. 5,10-Methylenetetrahydrofolate + Glycine + H2O <=> Tetrahydrofolate + L-Serine (R00945, EC 2.1.2.1). Catalysed by glycine hydroxymethyltransferase: CPS0D_0253.
2) 5,10-Methylenetetrahydrofolate <=> 5,10-Methenyltetrahydrofolate. 5,10-Methylenetetrahydrofolate + NADP+ <=> 5,10-Methenyltetrahydrofolate + NADPH (R01220, EC 1.5.1.5). Catalysed by methylenetetrahydrofolate dehydrogenase (NADP+) / methenyltetrahydrofolate cyclohydrolase: CPS0D_0493.
3) 5,10-Methenyltetrahydrofolate <=> 10-Formyltetrahydrofolate. 5,10-Methenyltetrahydrofolate + H2O <=> 10-Formyltetrahydrofolate + H+ (R01655, EC 3.5.4.9). Catalysed by methylenetetrahydrofolate dehydrogenase (NADP+) / methenyltetrahydrofolate cyclohydrolase: CPS0D_0493.
4) 10-Formyltetrahydrofolate <=> Tetrahydrofolate. Reaction R00943. No gene is listed for this step.

[Further reactions]
Dihydrofolate <=> Tetrahydrofolate. Tetrahydrofolate + NAD+ <=> Dihydrofolate + NADH + H+ (R00936, EC 1.5.1.3). Catalysed by dihydrofolate reductase: CPS0D_1076.
Dihydrofolate <=> Tetrahydrofolate. Tetrahydrofolate + NADP+ <=> Dihydrofolate + NADPH + H+ (R00939, EC 1.5.1.3). Catalysed by dihydrofolate reductase: CPS0D_1076.
Folinic acid => 5,10-Methenyltetrahydrofolate. ATP + Folinic acid + H+ <=> ADP + Orthophosphate + 5,10-Methenyltetrahydrofolate (R02301, EC 6.3.3.2). Catalysed by 5-formyltetrahydrofolate cyclo-ligase: CPS0D_1072.
Folate => Tetrahydrofolate. Tetrahydrofolate + 2 NAD+ <=> Folate + 2 NADH + 2 H+ (R00937, EC 1.5.1.3). Catalysed by dihydrofolate reductase: CPS0D_1076.
Folate => Tetrahydrofolate. Tetrahydrofolate + 2 NADP+ <=> Folate + 2 NADPH + 2 H+ (R00940, EC 1.5.1.3). Catalysed by dihydrofolate reductase: CPS0D_1076.
Folate <=> Dihydrofolate. Dihydrofolate + NAD+ <=> Folate + NADH + H+ (R02235, EC 1.5.1.3). Catalysed by dihydrofolate reductase: CPS0D_1076.
Folate <=> Dihydrofolate. Dihydrofolate + NADP+ <=> Folate + NADPH + H+ (R02236, EC 1.5.1.3). Catalysed by dihydrofolate reductase: CPS0D_1076.

[Other genes on the map]
lpdA (CPS0D_1006): dihydrolipoyl dehydrogenase [K00382; EC 1.8.1.4]
CPS0D_0396: glycine cleavage system protein H [K02437]
